A KEGG organism pathway
Organism: Entomobacter blattae (Prokaryotes > Bacteria > Alphaproteobacteria > Entomobacter) (part 1 of 2)
Projected from a reference pathway through KEGG orthologs, so not all of it need apply to this organism.

[Reaction sequence 1]
(1) Pyruvate <=> (S)-2-Acetolactate. (S)-2-Acetolactate + CO2 <=> 2 Pyruvate (R00226, EC 2.2.1.6). Catalysed by acetolactate synthase I/II/III large subunit: ilvI (JGUZn3_11330); acetolactate synthase I/III small subunit: ilvH (JGUZn3_11340).
(2) (S)-2-Acetolactate <=> 3-Hydroxy-3-methyl-2-oxobutanoic acid (R05071, EC 1.1.1.86). Catalysed by ketol-acid reductoisomerase: ilvC (JGUZn3_11350).
(3) 3-Hydroxy-3-methyl-2-oxobutanoic acid <=> (R)-2,3-Dihydroxy-3-methylbutanoate. (R)-2,3-Dihydroxy-3-methylbutanoate + NADP+ <=> 3-Hydroxy-3-methyl-2-oxobutanoic acid + NADPH + H+ (R04440, EC 1.1.1.86). Catalysed by ketol-acid reductoisomerase: ilvC.
Alternative to steps 2-3: (S)-2-Acetolactate => (R)-2,3-Dihydroxy-3-methylbutanoate. (R)-2,3-Dihydroxy-3-methylbutanoate + NADP+ <=> (S)-2-Acetolactate + NADPH + H+ (R04439, EC 1.1.1.86). Catalysed by ketol-acid reductoisomerase: ilvC.
(4) (R)-2,3-Dihydroxy-3-methylbutanoate <=> 3-Methyl-2-oxobutanoic acid. (R)-2,3-Dihydroxy-3-methylbutanoate <=> 3-Methyl-2-oxobutanoic acid + H2O (R04441, EC 4.2.1.9). Catalysed by dihydroxy-acid dehydratase: ilvD (JGUZn3_17390).
(5) 3-Methyl-2-oxobutanoic acid <=> L-Valine. L-Valine + 2-Oxoglutarate <=> 3-Methyl-2-oxobutanoic acid + L-Glutamate (R01214, EC 2.6.1.42). Catalysed by branched-chain amino acid aminotransferase: ilvE (JGUZn3_01770).
(6) New starting compound: 2-Oxobutanoate <=> (S)-2-Aceto-2-hydroxybutanoate. Pyruvate + 2-Oxobutanoate <=> (S)-2-Aceto-2-hydroxybutanoate + CO2 (R08648, EC 2.2.1.6). Catalysed by acetolactate synthase I/II/III large subunit: ilvI; acetolactate synthase I/III small subunit: ilvH.
(7) (S)-2-Aceto-2-hydroxybutanoate <=> (R)-3-Hydroxy-3-methyl-2-oxopentanoate (R05069, EC 1.1.1.86). Catalysed by ketol-acid reductoisomerase: ilvC.
(8) (R)-3-Hydroxy-3-methyl-2-oxopentanoate <=> (R)-2,3-Dihydroxy-3-methylpentanoate. (R)-2,3-Dihydroxy-3-methylpentanoate + NADP+ <=> (R)-3-Hydroxy-3-methyl-2-oxopentanoate + NADPH + H+ (R05068, EC 1.1.1.86). Catalysed by ketol-acid reductoisomerase: ilvC.
(9) (R)-2,3-Dihydroxy-3-methylpentanoate <=> (S)-3-Methyl-2-oxopentanoic acid. (R)-2,3-Dihydroxy-3-methylpentanoate <=> (S)-3-Methyl-2-oxopentanoic acid + H2O (R05070, EC 4.2.1.9). Catalysed by dihydroxy-acid dehydratase: ilvD.
(10) (S)-3-Methyl-2-oxopentanoic acid <=> L-Isoleucine. L-Isoleucine + 2-Oxoglutarate <=> (S)-3-Methyl-2-oxopentanoic acid + L-Glutamate (R02199, EC 2.6.1.42). Catalysed by branched-chain amino acid aminotransferase: ilvE.

[Reaction sequence 2]
(1) 5-Phospho-alpha-D-ribose 1-diphosphate <=> 1-(5-Phospho-D-ribosyl)-ATP. 1-(5-Phospho-D-ribosyl)-ATP + Diphosphate <=> ATP + 5-Phospho-alpha-D-ribose 1-diphosphate (R01071, EC 2.4.2.17). Catalysed by ATP phosphoribosyltransferase: hisG (JGUZn3_14320); ATP phosphoribosyltransferase regulatory subunit: hisZ (JGUZn3_17850).
(2) 1-(5-Phospho-D-ribosyl)-ATP <=> Phosphoribosyl-AMP. 1-(5-Phospho-D-ribosyl)-ATP + H2O <=> Phosphoribosyl-AMP + Diphosphate (R04035, EC 3.6.1.31). Catalysed by phosphoribosyl-ATP pyrophosphohydrolase: hisE (JGUZn3_22910).
(3) Phosphoribosyl-AMP <=> 5-(5-Phospho-D-ribosylaminoformimino)-1-(5-phosphoribosyl)-imidazole-4-carboxamide. Phosphoribosyl-AMP + H2O <=> 5-(5-Phospho-D-ribosylaminoformimino)-1-(5-phosphoribosyl)-imidazole-4-carboxamide (R04037, EC 3.5.4.19). Catalysed by phosphoribosyl-AMP cyclohydrolase: hisI (JGUZn3_16010).
(4) 5-(5-Phospho-D-ribosylaminoformimino)-1-(5-phosphoribosyl)-imidazole-4-carboxamide <=> N-(5'-Phospho-D-1'-ribulosylformimino)-5-amino-1-(5''-phospho-D-ribosyl)-4-imidazolecarboxamide (R04640, EC 5.3.1.16). Catalysed by phosphoribosylformimino-5-aminoimidazole carboxamide ribotide isomerase: hisF_1 (JGUZn3_22890).
(5) N-(5'-Phospho-D-1'-ribulosylformimino)-5-amino-1-(5''-phospho-D-ribosyl)-4-imidazolecarboxamide <=> D-erythro-1-(Imidazol-4-yl)glycerol 3-phosphate. N-(5'-Phospho-D-1'-ribulosylformimino)-5-amino-1-(5''-phospho-D-ribosyl)-4-imidazolecarboxamide + L-Glutamine <=> D-erythro-1-(Imidazol-4-yl)glycerol 3-phosphate + 1-(5'-Phosphoribosyl)-5-amino-4-imidazolecarboxamide + L-Glutamate (R04558, EC 4.3.2.10). Catalysed by imidazole glycerol-phosphate synthase subunit HisF: hisF_2 (JGUZn3_22900); imidazole glycerol-phosphate synthase subunit HisH: hisH (JGUZn3_22880).
(6) D-erythro-1-(Imidazol-4-yl)glycerol 3-phosphate <=> 3-(Imidazol-4-yl)-2-oxopropyl phosphate. D-erythro-1-(Imidazol-4-yl)glycerol 3-phosphate <=> 3-(Imidazol-4-yl)-2-oxopropyl phosphate + H2O (R03457, EC 4.2.1.19). Catalysed by imidazoleglycerol-phosphate dehydratase: hisB (JGUZn3_22860).
(7) 3-(Imidazol-4-yl)-2-oxopropyl phosphate <=> L-Histidinol phosphate. L-Histidinol phosphate + 2-Oxoglutarate <=> 3-(Imidazol-4-yl)-2-oxopropyl phosphate + L-Glutamate (R03243, EC 2.6.1.9). Catalysed by histidinol-phosphate aminotransferase: hisC_1 (JGUZn3_02300).
(8) L-Histidinol phosphate <=> L-Histidinol. L-Histidinol phosphate + H2O <=> L-Histidinol + Orthophosphate (R03013, EC 3.1.3.15). Catalysed by histidinol-phosphatase: hisN (JGUZn3_15230).
(9) L-Histidinol <=> L-Histidinal. L-Histidinol + NAD+ <=> L-Histidinal + NADH + H+ (R03012, EC 1.1.1.23). Catalysed by histidinol dehydrogenase: hisD (JGUZn3_14310).
(10) L-Histidinal <=> L-Histidine. L-Histidinal + H2O + NAD+ <=> L-Histidine + NADH + H+ (R01163, EC 1.1.1.23). Catalysed by histidinol dehydrogenase: hisD.

[Reaction sequence 3]
(1) Chorismate <=> Anthranilate. Chorismate + Ammonia <=> Anthranilate + Pyruvate + H2O (R00985, EC 4.1.3.27). Catalysed by anthranilate synthase component I: trpE (JGUZn3_14920); anthranilate synthase component II: trpG (JGUZn3_14930). Alternatively: Chorismate + L-Glutamine <=> Anthranilate + Pyruvate + L-Glutamate (R00986, EC 4.1.3.27). Catalysed by anthranilate synthase component I: trpE; anthranilate synthase component II: trpG.
(2) Anthranilate <=> N-(5-Phospho-D-ribosyl)anthranilate. N-(5-Phospho-D-ribosyl)anthranilate + Diphosphate <=> Anthranilate + 5-Phospho-alpha-D-ribose 1-diphosphate (R01073, EC 2.4.2.18). Catalysed by anthranilate phosphoribosyltransferase: trpD (JGUZn3_14940).
(3) N-(5-Phospho-D-ribosyl)anthranilate <=> 1-(2-Carboxyphenylamino)-1-deoxy-D-ribulose 5-phosphate (R03509, EC 5.3.1.24). Catalysed by phosphoribosylanthranilate isomerase: trpF (JGUZn3_03870).
(4) 1-(2-Carboxyphenylamino)-1-deoxy-D-ribulose 5-phosphate <=> Indoleglycerol phosphate. 1-(2-Carboxyphenylamino)-1-deoxy-D-ribulose 5-phosphate <=> Indoleglycerol phosphate + CO2 + H2O (R03508, EC 4.1.1.48). Catalysed by indole-3-glycerol phosphate synthase: trpC (JGUZn3_14950).
(5) Indoleglycerol phosphate <=> L-Tryptophan. L-Serine + Indoleglycerol phosphate <=> L-Tryptophan + D-Glyceraldehyde 3-phosphate + H2O (R02722, EC 4.2.1.20). Catalysed by tryptophan synthase alpha chain: trpA (JGUZn3_05030); tryptophan synthase beta chain: trpB_1 (JGUZn3_05020).

[Reaction sequence 4]
(1) L-Aspartate <=> 4-Phospho-L-aspartate. ATP + L-Aspartate <=> ADP + 4-Phospho-L-aspartate (R00480, EC 2.7.2.4). Catalysed by aspartate kinase: JGUZn3_19220.
(2) 4-Phospho-L-aspartate <=> L-Aspartate 4-semialdehyde. L-Aspartate 4-semialdehyde + Orthophosphate + NADP+ <=> 4-Phospho-L-aspartate + NADPH + H+ (R02291, EC 1.2.1.11). Catalysed by aspartate-semialdehyde dehydrogenase: asd2 (JGUZn3_04320).
(3) L-Aspartate 4-semialdehyde <=> L-Homoserine. L-Homoserine + NAD+ <=> L-Aspartate 4-semialdehyde + NADH + H+ (R01773, EC 1.1.1.3). Catalysed by homoserine dehydrogenase: hom (JGUZn3_20710). Alternatively: L-Homoserine + NADP+ <=> L-Aspartate 4-semialdehyde + NADPH + H+ (R01775, EC 1.1.1.3). Catalysed by homoserine dehydrogenase: hom.
(4) L-Homoserine <=> O-Phospho-L-homoserine. ATP + L-Homoserine <=> ADP + O-Phospho-L-homoserine (R01771, EC 2.7.1.39). Catalysed by homoserine kinase type II: thrB (JGUZn3_00810).
(5) O-Phospho-L-homoserine <=> L-Threonine. O-Phospho-L-homoserine + H2O <=> L-Threonine + Orthophosphate (R01466, EC 4.2.3.1). Catalysed by threonine synthase: thrC (JGUZn3_12740).

[Reaction sequence 5]
(1) 3-Methyl-2-oxobutanoic acid + Acetyl-CoA <=> alpha-Isopropylmalate. alpha-Isopropylmalate + CoA <=> Acetyl-CoA + 3-Methyl-2-oxobutanoic acid + H2O (R01213, EC 2.3.3.13). Catalysed by 2-isopropylmalate synthase: leuA (JGUZn3_01760).
(2) alpha-Isopropylmalate <=> (2R,3S)-3-Isopropylmalate. alpha-Isopropylmalate <=> 2-Isopropylmaleate + H2O (R03968, EC 4.2.1.33). Catalysed by 3-isopropylmalate/(R)-2-methylmalate dehydratase large subunit: leuC (JGUZn3_01780); 3-isopropylmalate/(R)-2-methylmalate dehydratase small subunit: leuD (JGUZn3_01790). Then: (2R,3S)-3-Isopropylmalate <=> 2-Isopropylmaleate + H2O (R04001, EC 4.2.1.33). Catalysed by 3-isopropylmalate/(R)-2-methylmalate dehydratase large subunit: leuC; 3-isopropylmalate/(R)-2-methylmalate dehydratase small subunit: leuD.
(3) (2R,3S)-3-Isopropylmalate => 4-Methyl-2-oxopentanoate. (2R,3S)-3-Isopropylmalate + NAD+ <=> (2S)-2-Isopropyl-3-oxosuccinate + NADH + H+ (R04426, EC 1.1.1.85). Catalysed by 3-isopropylmalate dehydrogenase: leuB (JGUZn3_01800). Then: 4-Methyl-2-oxopentanoate + CO2 <=> (2S)-2-Isopropyl-3-oxosuccinate (R01652). Non-enzymatic.

[Reaction sequence 6]
(1) D-Glucose 1-phosphate <=> dTDP-glucose. dTTP + D-Glucose 1-phosphate <=> Diphosphate + dTDP-glucose (R02328, EC 2.7.7.24). Catalysed by glucose-1-phosphate thymidylyltransferase: rfbA (JGUZn3_04890).
(2) dTDP-glucose <=> dTDP-4-oxo-6-deoxy-D-glucose. dTDP-glucose <=> dTDP-4-oxo-6-deoxy-D-glucose + H2O (R06513, EC 4.2.1.46). Catalysed by dTDP-glucose 4,6-dehydratase: rffG (JGUZn3_04900).
(3) dTDP-4-oxo-6-deoxy-D-glucose <=> dTDP-4-dehydro-beta-L-rhamnose (R06514, EC 5.1.3.13). Catalysed by dTDP-4-dehydrorhamnose 3,5-epimerase: rmlC (JGUZn3_04880).
(4) dTDP-4-dehydro-beta-L-rhamnose <=> dTDP-L-rhamnose. dTDP-L-rhamnose + NADP+ <=> dTDP-4-dehydro-beta-L-rhamnose + NADPH + H+ (R02777, EC 1.1.1.133). Catalysed by dTDP-4-dehydrorhamnose reductase: rmlD_1 (JGUZn3_04870), rmlD_2 (JGUZn3_05710).

[Reaction sequence 7]
(1) L-Serine <=> O-Acetyl-L-serine. L-Serine + Acetyl-CoA <=> O-Acetyl-L-serine + CoA (R00586, EC 2.3.1.30). Catalysed by serine O-acetyltransferase: cysE (JGUZn3_09350).
(2) O-Acetyl-L-serine + Hydrogen sulfide <=> L-Cysteine. O-Acetyl-L-serine + Hydrogen sulfide <=> L-Cysteine + Acetate (R00897, EC 2.5.1.47). Catalysed by cysteine synthase: cysK1 (JGUZn3_23050).

[Reaction sequence 8 (genes listed for only part of it)]
(1) GTP <=> 2,5-Diamino-6-(5-phospho-D-ribosylamino)pyrimidin-4(3H)-one. GTP + 4 H2O <=> Formate + 2,5-Diamino-6-(5-phospho-D-ribosylamino)pyrimidin-4(3H)-one + 2 Orthophosphate (R00425, EC 3.5.4.25). Catalysed by 3,4-dihydroxy 2-butanone 4-phosphate synthase / GTP cyclohydrolase II: ribBA (JGUZn3_02900).
(2) 2,5-Diamino-6-(5-phospho-D-ribosylamino)pyrimidin-4(3H)-one <=> 5-Amino-6-(5'-phosphoribosylamino)uracil. 2,5-Diamino-6-(5-phospho-D-ribosylamino)pyrimidin-4(3H)-one + H2O <=> 5-Amino-6-(5'-phosphoribosylamino)uracil + Ammonia (R03459, EC 3.5.4.26). Catalysed by diaminohydroxyphosphoribosylaminopyrimidine deaminase / 5-amino-6-(5-phosphoribosylamino)uracil reductase: JGUZn3_02880.
(3) 5-Amino-6-(5'-phosphoribosylamino)uracil <=> 5-Amino-6-(5'-phospho-D-ribitylamino)uracil. 5-Amino-6-(5'-phospho-D-ribitylamino)uracil + NADP+ <=> 5-Amino-6-(5'-phosphoribosylamino)uracil + NADPH + H+ (R03458, EC 1.1.1.193). Catalysed by diaminohydroxyphosphoribosylaminopyrimidine deaminase / 5-amino-6-(5-phosphoribosylamino)uracil reductase: JGUZn3_02880.
(4) 5-Amino-6-(5'-phospho-D-ribitylamino)uracil <=> 5-Amino-6-(1-D-ribitylamino)uracil. Reaction R07280. No gene is listed for this step.
(5) New starting compound: D-Ribulose 5-phosphate <=> L-3,4-Dihydroxybutan-2-one 4-phosphate. D-Ribulose 5-phosphate <=> L-3,4-Dihydroxybutan-2-one 4-phosphate + Formate (R07281, EC 4.1.99.12). Catalysed by 3,4-dihydroxy 2-butanone 4-phosphate synthase / GTP cyclohydrolase II: ribBA.
(6) 5-Amino-6-(1-D-ribitylamino)uracil + L-3,4-Dihydroxybutan-2-one 4-phosphate <=> 6,7-Dimethyl-8-(D-ribityl)lumazine. 5-Amino-6-(1-D-ribitylamino)uracil + L-3,4-Dihydroxybutan-2-one 4-phosphate <=> 6,7-Dimethyl-8-(D-ribityl)lumazine + 2 H2O + Orthophosphate (R04457, EC 2.5.1.78). Catalysed by 6,7-dimethyl-8-ribityllumazine synthase: ribH (JGUZn3_02910).
(7) 6,7-Dimethyl-8-(D-ribityl)lumazine <=> Riboflavin. 2 6,7-Dimethyl-8-(D-ribityl)lumazine <=> Riboflavin + 5-Amino-6-(1-D-ribitylamino)uracil (R00066, EC 2.5.1.9). Catalysed by riboflavin synthase: ribE (JGUZn3_02890).
(8) Riboflavin <=> FMN. ATP + Riboflavin <=> ADP + FMN (R00549, EC 2.7.1.26). Catalysed by riboflavin kinase / FMN adenylyltransferase: ribF (JGUZn3_23170).
(9) FMN <=> FAD. ATP + FMN <=> Diphosphate + FAD (R00161, EC 2.7.7.2). Catalysed by riboflavin kinase / FMN adenylyltransferase: ribF.

[Reaction sequence 9 (genes listed for only part of it)]
(1) D-Glyceraldehyde 3-phosphate + Pyruvate <=> 1-Deoxy-D-xylulose 5-phosphate. Pyruvate + D-Glyceraldehyde 3-phosphate <=> 1-Deoxy-D-xylulose 5-phosphate + CO2 (R05636, EC 2.2.1.7). Catalysed by 1-deoxy-D-xylulose-5-phosphate synthase: dxs (JGUZn3_23530).
(2) 1-Deoxy-D-xylulose 5-phosphate <=> 2-C-Methyl-D-erythritol 4-phosphate. 2-C-Methyl-D-erythritol 4-phosphate + NADP+ <=> 1-Deoxy-D-xylulose 5-phosphate + NADPH + H+ (R05688, EC 1.1.1.267). Catalysed by 1-deoxy-D-xylulose-5-phosphate reductoisomerase: dxr (JGUZn3_15460).
(3) 2-C-Methyl-D-erythritol 4-phosphate <=> 4-(Cytidine 5'-diphospho)-2-C-methyl-D-erythritol. 2-C-Methyl-D-erythritol 4-phosphate + CTP <=> 4-(Cytidine 5'-diphospho)-2-C-methyl-D-erythritol + Diphosphate (R05633, EC 2.7.7.60). Catalysed by 2-C-methyl-D-erythritol 4-phosphate cytidylyltransferase / 2-C-methyl-D-erythritol 2,4-cyclodiphosphate synthase: ispDF (JGUZn3_17530).
(4) 4-(Cytidine 5'-diphospho)-2-C-methyl-D-erythritol <=> 2-Phospho-4-(cytidine 5'-diphospho)-2-C-methyl-D-erythritol. 4-(Cytidine 5'-diphospho)-2-C-methyl-D-erythritol + ATP <=> 2-Phospho-4-(cytidine 5'-diphospho)-2-C-methyl-D-erythritol + ADP (R05634, EC 2.7.1.148). Catalysed by 4-diphosphocytidyl-2-C-methyl-D-erythritol kinase: ispE (JGUZn3_06190).
(5) 2-Phospho-4-(cytidine 5'-diphospho)-2-C-methyl-D-erythritol <=> 2-C-Methyl-D-erythritol 2,4-cyclodiphosphate. 2-Phospho-4-(cytidine 5'-diphospho)-2-C-methyl-D-erythritol <=> 2-C-Methyl-D-erythritol 2,4-cyclodiphosphate + CMP (R05637, EC 4.6.1.12). Catalysed by 2-C-methyl-D-erythritol 4-phosphate cytidylyltransferase / 2-C-methyl-D-erythritol 2,4-cyclodiphosphate synthase: ispDF.
(6) 2-C-Methyl-D-erythritol 2,4-cyclodiphosphate <=> 1-Hydroxy-2-methyl-2-butenyl 4-diphosphate. 2-C-Methyl-D-erythritol 2,4-cyclodiphosphate + 2 Reduced ferredoxin <=> 1-Hydroxy-2-methyl-2-butenyl 4-diphosphate + H2O + 2 Oxidized ferredoxin (R08689, EC 1.17.7.1). Catalysed by (E)-4-hydroxy-3-methylbut-2-enyl-diphosphate synthase: ispG (JGUZn3_19190). Alternatively: 1-Hydroxy-2-methyl-2-butenyl 4-diphosphate + H2O + Oxidized flavodoxin <=> 2-C-Methyl-D-erythritol 2,4-cyclodiphosphate + Reduced flavodoxin (R10859, EC 1.17.7.3). Catalysed by (E)-4-hydroxy-3-methylbut-2-enyl-diphosphate synthase: ispG.
(7) 1-Hydroxy-2-methyl-2-butenyl 4-diphosphate <=> Isopentenyl diphosphate. 1-Hydroxy-2-methyl-2-butenyl 4-diphosphate + 2 Reduced ferredoxin + 2 H+ <=> Isopentenyl diphosphate + 2 Oxidized ferredoxin + H2O (R05884, EC 1.17.7.4). Catalysed by 4-hydroxy-3-methylbut-2-en-1-yl diphosphate reductase: ispH (JGUZn3_00820).
(8) Isopentenyl diphosphate <=> Dimethylallyl diphosphate. Reaction R01123. No gene is listed for this step.

[Reaction sequence 10 (genes listed for only part of it)]
(1) L-Aspartate <=> 4-Phospho-L-aspartate. Reaction R00480 (JGUZn3_19220), as in step 1 of reaction sequence 4.
(2) 4-Phospho-L-aspartate <=> L-Aspartate 4-semialdehyde. Reaction R02291 (asd2), as in step 2 of reaction sequence 4.
(3) L-Aspartate 4-semialdehyde <=> (2S,4S)-4-Hydroxy-2,3,4,5-tetrahydrodipicolinate. L-Aspartate 4-semialdehyde + Pyruvate <=> (2S,4S)-4-Hydroxy-2,3,4,5-tetrahydrodipicolinate + H2O (R10147, EC 4.3.3.7). Catalysed by 4-hydroxy-tetrahydrodipicolinate synthase: dapA (JGUZn3_15270).
(4) (2S,4S)-4-Hydroxy-2,3,4,5-tetrahydrodipicolinate <=> 2,3,4,5-Tetrahydrodipicolinate. 2,3,4,5-Tetrahydrodipicolinate + NAD+ + H2O <=> (2S,4S)-4-Hydroxy-2,3,4,5-tetrahydrodipicolinate + NADH + H+ (R04198, EC 1.17.1.8). Catalysed by 4-hydroxy-tetrahydrodipicolinate reductase: dapB (JGUZn3_05540). Alternatively: 2,3,4,5-Tetrahydrodipicolinate + NADP+ + H2O <=> (2S,4S)-4-Hydroxy-2,3,4,5-tetrahydrodipicolinate + NADPH + H+ (R04199, EC 1.17.1.8). Catalysed by 4-hydroxy-tetrahydrodipicolinate reductase: dapB.
(5) 2,3,4,5-Tetrahydrodipicolinate <=> LL-2,6-Diaminoheptanedioate. Reaction R07613. No gene is listed for this step.
(6) LL-2,6-Diaminoheptanedioate <=> meso-2,6-Diaminoheptanedioate (R02735, EC 5.1.1.7). Catalysed by diaminopimelate epimerase: dapF (JGUZn3_06670).
(7) meso-2,6-Diaminoheptanedioate <=> L-Lysine. meso-2,6-Diaminoheptanedioate <=> L-Lysine + CO2 (R00451, EC 4.1.1.20). Catalysed by diaminopimelate decarboxylase: lysA (JGUZn3_13400), btrK (JGUZn3_20320).

[Reaction sequence 11 (genes listed for only part of it)]
(1) L-Glutamate <=> L-Glutamyl-tRNA(Glu). tRNA(Glu) + L-Glutamate + ATP <=> L-Glutamyl-tRNA(Glu) + Diphosphate + AMP (R05578, EC 6.1.1.17). Catalysed by glutamyl-tRNA synthetase: gltX1 (JGUZn3_22700), gltX (JGUZn3_22960).
(2) L-Glutamyl-tRNA(Glu) <=> (S)-4-Amino-5-oxopentanoate. Reaction R04109. No gene is listed for this step.
(3) (S)-4-Amino-5-oxopentanoate <=> 5-Aminolevulinate. Reaction R02272. No gene is listed for this step.
(4) 5-Aminolevulinate <=> Porphobilinogen. 2 5-Aminolevulinate <=> Porphobilinogen + 2 H2O (R00036, EC 4.2.1.24). Catalysed by porphobilinogen synthase: hemB (JGUZn3_17010).
(5) Porphobilinogen <=> Hydroxymethylbilane. 4 Porphobilinogen + H2O <=> Hydroxymethylbilane + 4 Ammonia (R00084, EC 2.5.1.61). Catalysed by hydroxymethylbilane synthase: hemC (JGUZn3_12850).
(6) Hydroxymethylbilane <=> Uroporphyrinogen III. Hydroxymethylbilane <=> Uroporphyrinogen III + H2O (R03165, EC 4.2.1.75). Catalysed by uroporphyrinogen-III synthase: JGUZn3_12860.
(7) Uroporphyrinogen III <=> Coproporphyrinogen III. Uroporphyrinogen III <=> Coproporphyrinogen III + 4 CO2 (R03197, EC 4.1.1.37). Catalysed by uroporphyrinogen decarboxylase: hemE (JGUZn3_05660).
(8) Coproporphyrinogen III <=> Protoporphyrinogen IX. Coproporphyrinogen III + Oxygen <=> Protoporphyrinogen IX + 2 CO2 + 2 H2O (R03220, EC 1.3.3.3). Catalysed by coproporphyrinogen III oxidase: hemF (JGUZn3_12980).
(9) Protoporphyrinogen IX => Protoporphyrin. Protoporphyrinogen IX + 3 Acceptor <=> Protoporphyrin + 3 Reduced acceptor (R12605, EC 1.3.99.-). Catalysed by protoporphyrinogen IX oxidase: JGUZn3_05680.
(10) Protoporphyrin <=> Heme. Protoporphyrin + Fe2+ <=> Heme + 2 H+ (R00310, EC 4.98.1.1). Catalysed by protoporphyrin/coproporphyrin ferrochelatase: hemH (JGUZn3_02480).

[Reaction sequence 12 (genes listed for only part of it)]
(1) Phosphoenolpyruvate + D-Erythrose 4-phosphate <=> 2-Dehydro-3-deoxy-D-arabino-heptonate 7-phosphate. Phosphoenolpyruvate + D-Erythrose 4-phosphate + H2O <=> 2-Dehydro-3-deoxy-D-arabino-heptonate 7-phosphate + Orthophosphate (R01826, EC 2.5.1.54). Catalysed by 3-deoxy-7-phosphoheptulonate synthase: aroH (JGUZn3_22730).
(2) 2-Dehydro-3-deoxy-D-arabino-heptonate 7-phosphate <=> 3-Dehydroquinate. Reaction R03083. No gene is listed for this step.
(3) 3-Dehydroquinate <=> 3-Dehydroshikimate. 3-Dehydroquinate <=> 3-Dehydroshikimate + H2O (R03084, EC 4.2.1.10). Catalysed by 3-dehydroquinate dehydratase II: aroQ (JGUZn3_08460).
(4) 3-Dehydroshikimate <=> Shikimate. Shikimate + NADP+ <=> 3-Dehydroshikimate + NADPH + H+ (R02413, EC 1.1.1.25). Catalysed by shikimate dehydrogenase: aroE (JGUZn3_14450).
(5) Shikimate <=> Shikimate 3-phosphate. ATP + Shikimate <=> ADP + Shikimate 3-phosphate (R02412, EC 2.7.1.71). Catalysed by shikimate kinase: aroK (JGUZn3_23610).
(6) Shikimate 3-phosphate <=> 5-O-(1-Carboxyvinyl)-3-phosphoshikimate. Phosphoenolpyruvate + Shikimate 3-phosphate <=> Orthophosphate + 5-O-(1-Carboxyvinyl)-3-phosphoshikimate (R03460, EC 2.5.1.19). Catalysed by 3-phosphoshikimate 1-carboxyvinyltransferase: aroA (JGUZn3_18800).
(7) 5-O-(1-Carboxyvinyl)-3-phosphoshikimate <=> Chorismate. 5-O-(1-Carboxyvinyl)-3-phosphoshikimate <=> Chorismate + Orthophosphate (R01714, EC 4.2.3.5). Catalysed by chorismate synthase: aroC_1 (JGUZn3_08150).

[Reaction sequence 13 (genes listed for only part of it)]
(1) L-Glutamyl-tRNA(Glu) <=> (S)-4-Amino-5-oxopentanoate. Reaction R04109. No gene is listed for this step.
(2) (S)-4-Amino-5-oxopentanoate <=> 5-Aminolevulinate. Reaction R02272. No gene is listed for this step.
(3) 5-Aminolevulinate <=> Porphobilinogen. Reaction R00036 (hemB), as in step 4 of reaction sequence 11.
(4) Porphobilinogen <=> Hydroxymethylbilane. Reaction R00084 (hemC), as in step 5 of reaction sequence 11.
(5) Hydroxymethylbilane <=> Uroporphyrinogen III. Reaction R03165 (JGUZn3_12860), as in step 6 of reaction sequence 11.
(6) Uroporphyrinogen III <=> Precorrin 2. 2 S-Adenosyl-L-methionine + Uroporphyrinogen III <=> 2 S-Adenosyl-L-homocysteine + Precorrin 2 (R03194, EC 2.1.1.107). Catalysed by uroporphyrin-III C-methyltransferase / precorrin-2 dehydrogenase / sirohydrochlorin ferrochelatase: cysG (JGUZn3_05140).
(7) Precorrin 2 <=> Sirohydrochlorin. Precorrin 2 + NAD+ <=> Sirohydrochlorin + NADH + H+ (R03947, EC 1.3.1.76). Catalysed by uroporphyrin-III C-methyltransferase / precorrin-2 dehydrogenase / sirohydrochlorin ferrochelatase: cysG.
(8) Sirohydrochlorin <=> Siroheme. Siroheme + 2 H+ <=> Fe2+ + Sirohydrochlorin (R02864, EC 4.99.1.4). Catalysed by uroporphyrin-III C-methyltransferase / precorrin-2 dehydrogenase / sirohydrochlorin ferrochelatase: cysG.

[Reaction sequence 14 (genes listed for only part of it)]
(1) Chorismate <=> 4-Hydroxybenzoate. 4-Hydroxybenzoate + Pyruvate <=> Chorismate (R01302, EC 4.1.3.40). Catalysed by chorismate lyase: ubiC (JGUZn3_19030).
(2) 4-Hydroxybenzoate + all-trans-Polyprenyl diphosphate <=> 4-Hydroxy-3-polyprenylbenzoate. all-trans-Polyprenyl diphosphate + 4-Hydroxybenzoate <=> 4-Hydroxy-3-polyprenylbenzoate + Diphosphate (R05000, EC 2.5.1.39). Catalysed by 4-hydroxybenzoate polyprenyltransferase: ubiA (JGUZn3_07900).
(3) 4-Hydroxy-3-polyprenylbenzoate <=> 2-Polyprenylphenol. Reaction R04985. No gene is listed for this step.
(4) 2-Polyprenylphenol <=> 2-Polyprenyl-6-hydroxyphenol. Reaction R08768. No gene is listed for this step.
(5) 2-Polyprenyl-6-hydroxyphenol <=> 2-Polyprenyl-6-methoxyphenol. 2-Polyprenyl-6-hydroxyphenol + S-Adenosyl-L-methionine <=> 2-Polyprenyl-6-methoxyphenol + S-Adenosyl-L-homocysteine (R08769, EC 2.1.1.222). Catalysed by 2-polyprenyl-6-hydroxyphenyl methylase / 3-demethylubiquinone-9 3-methyltransferase: ubiG (JGUZn3_19230).
(6) 2-Polyprenyl-6-methoxyphenol <=> 2-Methoxy-6-all-trans-polyprenyl-1,4-benzoquinol. Reaction R12658. No gene is listed for this step.
(7) 2-Methoxy-6-all-trans-polyprenyl-1,4-benzoquinol <=> 5-Methoxy-2-methyl-3-(all-trans-polyprenyl)benzene-1,4-diol. S-Adenosyl-L-methionine + 2-Methoxy-6-all-trans-polyprenyl-1,4-benzoquinol <=> S-Adenosyl-L-homocysteine + 5-Methoxy-2-methyl-3-(all-trans-polyprenyl)benzene-1,4-diol (R09737, EC 2.1.1.201). Catalysed by demethylmenaquinone methyltransferase / 2-methoxy-6-polyprenyl-1,4-benzoquinol methylase: ubiE_2 (JGUZn3_17330).
(8) 5-Methoxy-2-methyl-3-(all-trans-polyprenyl)benzene-1,4-diol <=> 3-Demethylubiquinol. Reaction R12067. No gene is listed for this step.
(9) 3-Demethylubiquinol <=> Ubiquinol. S-Adenosyl-L-methionine + 3-Demethylubiquinol <=> S-Adenosyl-L-homocysteine + Ubiquinol (R12657, EC 2.1.1.64). Catalysed by 2-polyprenyl-6-hydroxyphenyl methylase / 3-demethylubiquinone-9 3-methyltransferase: ubiG.

[Reaction sequence 15 (genes listed for only part of it)]
(1) Ammonia <=> L-Glutamine. ATP + L-Glutamate + Ammonia <=> ADP + Orthophosphate + L-Glutamine (R00253, EC 6.3.1.2). Catalysed by glutamine synthetase: glnA (JGUZn3_17980).
(2) L-Glutamine <=> Carbamoyl phosphate. 2 ATP + L-Glutamine + HCO3- + H2O <=> 2 ADP + Orthophosphate + L-Glutamate + Carbamoyl phosphate (R00575, EC 6.3.5.5). Catalysed by carbamoyl-phosphate synthase large subunit: carB (JGUZn3_00050); carbamoyl-phosphate synthase small subunit: carA (JGUZn3_00040).
(3) Carbamoyl phosphate <=> L-Citrulline. Carbamoyl phosphate + L-Ornithine <=> Orthophosphate + L-Citrulline (R01398, EC 2.1.3.3). Catalysed by ornithine carbamoyltransferase: argF (JGUZn3_23220).
(4) L-Citrulline <=> N-(L-Arginino)succinate. ATP + L-Citrulline + L-Aspartate <=> AMP + Diphosphate + N-(L-Arginino)succinate (R01954, EC 6.3.4.5). Catalysed by argininosuccinate synthase: argG (JGUZn3_19270).
(5) N-(L-Arginino)succinate <=> L-Arginine. N-(L-Arginino)succinate <=> Fumarate + L-Arginine (R01086, EC 4.3.2.1). Catalysed by argininosuccinate lyase: argH (JGUZn3_13410).
(6) L-Arginine <=> CO2 + Ammonia. Reaction R13308. No gene is listed for this step.

[Reaction sequence 16]
(1) Chorismate <=> Prephenate (R01715, EC 5.4.99.5). Catalysed by chorismate mutase: JGUZn3_00880.
(2) Prephenate <=> Phenylpyruvate. Prephenate <=> Phenylpyruvate + H2O + CO2 (R01373, EC 4.2.1.51). Catalysed by prephenate dehydratase: pheA (JGUZn3_15260).
(3) Phenylpyruvate <=> L-Phenylalanine. L-Phenylalanine + 2-Oxoglutarate <=> Phenylpyruvate + L-Glutamate (R00694, EC 2.6.1.1, 2.6.1.9). Catalysed by aspartate aminotransferase: JGUZn3_19460, JGUZn3_19470; histidinol-phosphate aminotransferase: hisC_1.

[Reaction sequence 17 (genes listed for only part of it)]
(1) L-Valine <=> 3-Methyl-2-oxobutanoic acid. Reaction R01214 (ilvE), as in step 5 of reaction sequence 1.
(2) 3-Methyl-2-oxobutanoic acid <=> 2-Dehydropantoate. 5,10-Methylenetetrahydrofolate + 3-Methyl-2-oxobutanoic acid + H2O <=> Tetrahydrofolate + 2-Dehydropantoate (R01226, EC 2.1.2.11). Catalysed by 3-methyl-2-oxobutanoate hydroxymethyltransferase: panB (JGUZn3_10940).
(3) 2-Dehydropantoate <=> (R)-Pantoate. Reaction R02472. No gene is listed for this step.
(4) New starting compound: L-Aspartate <=> beta-Alanine. Reaction R00489. No gene is listed for this step.
(5) (R)-Pantoate + beta-Alanine <=> Pantothenate. ATP + (R)-Pantoate + beta-Alanine <=> AMP + Diphosphate + Pantothenate (R02473, EC 6.3.2.1). Catalysed by pantoate--beta-alanine ligase: panC (JGUZn3_06260).

[Reaction sequence 18 (genes listed for only part of it)]
(1) Dimethylallyl diphosphate + Isopentenyl diphosphate <=> Geranyl diphosphate. Dimethylallyl diphosphate + Isopentenyl diphosphate <=> Diphosphate + Geranyl diphosphate (R01658, EC 2.5.1.1). Catalysed by farnesyl diphosphate synthase: JGUZn3_23520.
(2) Geranyl diphosphate + Isopentenyl diphosphate <=> trans,trans-Farnesyl diphosphate. Geranyl diphosphate + Isopentenyl diphosphate <=> Diphosphate + trans,trans-Farnesyl diphosphate (R02003, EC 2.5.1.10). Catalysed by farnesyl diphosphate synthase: JGUZn3_23520.
(3) trans,trans-Farnesyl diphosphate + Isopentenyl diphosphate <=> Geranylgeranyl diphosphate. Reaction R02061. No gene is listed for this step.

[Further reactions]
Geranylgeranyl diphosphate <=> Prephytoene diphosphate. 2 Geranylgeranyl diphosphate <=> Diphosphate + Prephytoene diphosphate (R02065, EC 2.5.1.32). Catalysed by 15-cis-phytoene synthase: JGUZn3_21560.
Prephytoene diphosphate <=> 15-cis-Phytoene. Prephytoene diphosphate <=> Diphosphate + 15-cis-Phytoene (R04218, EC 2.5.1.32). Catalysed by 15-cis-phytoene synthase: JGUZn3_21560.
2-Phosphoglycolate <=> Glycolate. 2-Phosphoglycolate + H2O <=> Glycolate + Orthophosphate (R01334, EC 3.1.3.18). Catalysed by phosphoglycolate phosphatase: gph_2 (JGUZn3_16940).
Hydrogen peroxide <=> Oxygen. 2 Hydrogen peroxide <=> Oxygen + 2 H2O (R00009, EC 1.11.1.6). Catalysed by catalase: katA (JGUZn3_02490), katB (JGUZn3_06790).
Glycine <=> L-Serine. 5,10-Methylenetetrahydrofolate + Glycine + H2O <=> Tetrahydrofolate + L-Serine (R00945, EC 2.1.2.1). Catalysed by glycine hydroxymethyltransferase: glyA2 (JGUZn3_16990).
Glycine <=> Ammonia. Glycine + Tetrahydrofolate + NAD+ <=> 5,10-Methylenetetrahydrofolate + Ammonia + CO2 + NADH + H+ (R01221, EC 1.4.1.27). Catalysed by glycine cleavage system P protein (glycine dehydrogenase): gcvP (JGUZn3_16880); dihydrolipoyl dehydrogenase: sthA (JGUZn3_04280); glycine cleavage system T protein (aminomethyltransferase): gcvT (JGUZn3_16860); glycine cleavage system H protein: gcvH (JGUZn3_16870).
Demethylmenaquinol <=> Menaquinol. Demethylmenaquinol + S-Adenosyl-L-methionine <=> Menaquinol + S-Adenosyl-L-homocysteine (R09736, EC 2.1.1.163). Catalysed by demethylmenaquinone methyltransferase / 2-methoxy-6-polyprenyl-1,4-benzoquinol methylase: ubiE_2.
D-Fructose 6-phosphate <=> D-Mannose 6-phosphate. D-Mannose 6-phosphate <=> D-Fructose 6-phosphate (R00772, EC 5.3.1.8). Catalysed by mannose-1-phosphate guanylyltransferase / mannose-6-phosphate isomerase: manC1 (JGUZn3_01130).
D-Mannose 6-phosphate <=> D-Mannose 1-phosphate (R01818, EC 5.4.2.8). Catalysed by phosphomannomutase: algC (JGUZn3_19340).
D-Mannose 1-phosphate <=> GDP-mannose. GTP + D-Mannose 1-phosphate <=> Diphosphate + GDP-mannose (R00885, EC 2.7.7.13). Catalysed by mannose-1-phosphate guanylyltransferase / mannose-6-phosphate isomerase: manC1.
Glycine <=> 5-Aminolevulinate. Succinyl-CoA + Glycine <=> 5-Aminolevulinate + CoA + CO2 (R00830, EC 2.3.1.37). Catalysed by 5-aminolevulinate synthase: hemA (JGUZn3_06760).
Anthraniloyl-CoA <=> 2-Methylquinolin-4-ol. Anthraniloyl-CoA + 2 Malonyl-CoA <=> 2-Methylquinolin-4-ol + 3 CO2 + 3 CoA (R12049, EC 2.3.1.-). Catalysed by acyl carrier protein: acpP_1 (JGUZn3_03560), acpP_2 (JGUZn3_03740).
Indoleglycerol phosphate <=> Indole. Indoleglycerol phosphate <=> Indole + D-Glyceraldehyde 3-phosphate (R02340, EC 4.2.1.20). Catalysed by tryptophan synthase alpha chain: trpA; tryptophan synthase beta chain: trpB_1.
L-Methionine <=> S-Adenosyl-L-methionine. Orthophosphate + Diphosphate + S-Adenosyl-L-methionine <=> ATP + L-Methionine + H2O (R00177, EC 2.5.1.6). Catalysed by S-adenosylmethionine synthetase: metK (JGUZn3_05570).
Acetyl-CoA + Oxaloacetate <=> Citrate. Citrate + CoA <=> Acetyl-CoA + H2O + Oxaloacetate (R00351, EC 2.3.3.1). Catalysed by citrate synthase: aarA (JGUZn3_00890).

The pathway described above: Biosynthesis of secondary metabolites - Entomobacter blattae
KEGG pathway ebla01110
Class: Pathway map
